Xylene degradation - Xanthomonas campestris pv. campestris B100
KEGG pathway xca00622
Organism: Xanthomonas campestris pv. campestris B100 (Prokaryotes > Bacteria > other Gammaproteobacteria > Xanthomonas)
Projected from a reference pathway through KEGG orthologs, so not all of it need apply to this organism.
Class: Metabolism > Xenobiotics biodegradation and metabolism

Reactions
  p-Tolualdehyde => Toluate. p-Tolualdehyde + NADP+ + H2O <=> Toluate + NADPH + H+ (R05289, EC 1.2.1.28). Catalysed by benzaldehyde dehydrogenase (NAD): xcc-b100_0380.
  2-Methylbenzaldehyde => o-Toluate. 2-Methylbenzaldehyde + NADP+ + H2O <=> o-Toluate + NADPH + H+ (R05663, EC 1.2.1.28). Catalysed by benzaldehyde dehydrogenase (NAD): xcc-b100_0380.
  3-Methylbenzaldehyde => m-Methylbenzoate. 3-Methylbenzaldehyde + NADP+ + H2O <=> m-Methylbenzoate + NADPH + H+ (R05664, EC 1.2.1.28). Catalysed by benzaldehyde dehydrogenase (NAD): xcc-b100_0380.
  2-Hydroxy-2,4-pentadienoate => 4-Hydroxy-2-oxopentanoate. 2-Hydroxy-2,4-pentadienoate + H2O <=> 4-Hydroxy-2-oxopentanoate (R02601, EC 4.2.1.80). Catalysed by 2-keto-4-pentenoate hydratase: mhpD (xcc-b100_0162).
